One subsystem of 1349827.3 (emmamglass/PATHGENN), a genome-scale metabolic model of Campylobacter jejuni subsp. jejuni M129: 23 reactions and 21 genes.
The model file names no subsystems; reactions are grouped by the subsystem or pathway that their identifiers have in BiGG, VMH, KEGG or MetaCyc, so a group may be only a fragment of its pathway.
Identifiers like cjl:PJ17_08470 are KEGG genes, often of other species, which seem to stand in for this genome's matching genes.

reaction | equation | compartment | EC | gene rule | PMID
L-Serine hydro-lyase (deaminating) | L-Serine <=> Dehydroalanine + H2O | cytosol | 4.3.1.17 | cjl:PJ17_08470 | -
Serine Acetyltransferase | Acetyl-CoA + L-Serine <=> O-Acetyl-L-serine + CoA | cytosol | 2.3.1.30 | lic:LIC_12184 or cjl:PJ17_03700 | -
Cysteine Synthase | H2S + O-Acetyl-L-serine => Acetate + L-Cysteine | cytosol | 2.5.1.47, 2.5.1.65 | cje:Cj0912c | -
CGT | Mercaptopyruvate + L-Glutamate <=> 2-Oxoglutarate + L-Cysteine | cytosol | 2.6.1.1, 2.6.1.3 | cjl:PJ17_03695 | -
L-Cysteate:2-oxoglutarate aminotransferase | L-Cysteate + 2-Oxoglutarate <=> 3-Sulfopyruvate + L-Glutamate | cytosol | 2.6.1.1 | cjl:PJ17_03695 | -
3-Sulfino-L-Alanine:2-Oxoglutarate Aminotransferase | 3-Sulfinoalanine + 2-Oxoglutarate <=> 3-Sulfinopyruvate + L-Glutamate | cytosol | 2.6.1.1 | cjl:PJ17_03695 | -
(R)-2-hydroxyacid:NAD+ oxidoreductase | (2R)-3-Sulfolactate + NAD <=> NADH + H+ + 3-Sulfopyruvate | cytosol | 1.1.1.272, 1.1.1.337 | cje:Cj0532 | -
L-Cysteine Hydrogen-Sulfide-Lyase (Deaminating; Pyruvate-Forming) | H2O + L-Cysteine => NH3 + Pyruvate + H+ + H2S | cytosol | 4.1.99.1, 4.4.1.1, 4.4.1.28 | cjj:CJJ81176_1392 or cjb:BN148_1393 | -
L-Cystine L-Cysteine-Lyase (Deaminating) | L-Cystine + H2O <=> Thiocysteine + NH3 + Pyruvate | cytosol | 4.4.1.1, 4.4.1.8 | cjj:CJJ81176_1392 or cjb:BN148_1393 | -
O-Acetyl-L-Homoserine:Hydrogen Sulfide S-(3-Amino-3-Carboxypropyl)Transferase | H2S + O-Acetyl-L-homoserine => Homocysteine + Acetate | cytosol | 2.5.1.49, 4.2.99.10 | ccy:YSS_09820 | -
5-Methyltetrahydrofolate:L-homocysteine S-methyltransferase | 5-Methyltetrahydrofolate + Homocysteine <=> L-Methionine + Tetrahydrofolate | cytosol | 2.1.1.13 | daa:AKL17_2636 | -
L-Methionine methanethiol-lyase (deaminating) | H2O + L-Methionine => MTTL + NH3 + 2-Oxobutyrate | cytosol | 4.4.1.11 | cbi:CLJ_B0032 | -
Methionine Adenosyltransferase | H2O + ATP + L-Methionine => Phosphate + PPi + S-Adenosyl-L-methionine + H+ | cytosol | 2.5.1.6 | cje:Cj1096c | -
DNA (cytosine-5-)-methyltransferase | DNA cytosine + S-Adenosyl-L-methionine <=> DNA 5-methylcytosine + S-Adenosyl-homocysteine + H+ | cytosol | 2.1.1.37 | dsw:QR90_05065 or mani:DP067_03585 | -
S-Adenosyl-L-homocysteine homocysteinylribohydrolase | H2O + S-Adenosyl-homocysteine <=> S-Ribosylhomocysteine + Adenine | cytosol | 3.2.2.9 | ctak:4412677_00182 or cjn:ICDCCJ07001_110 | -
5'-methylthioadenosine nucleosidase | 5-Methylthioadenosine + H2O <=> 5-Methylthio-D-ribose + Adenine | cytosol | 3.2.2.16, 3.2.2.9 | ctak:4412677_00182 or cjn:ICDCCJ07001_110 | -
S-(5-deoxy-D-ribos-5-yl)-L-homocysteine homocysteine-lyase[(4S)-4,5-dihydroxypentan-2,3-dione-forming] | S-Ribosylhomocysteine => N-(3-Oxododecanoyl)homoserine lactone + Homocysteine | cytosol | 4.4.1.21 | cjl:PJ17_06120 | -
5-Methyltetrahydropteroyltriglutamate---Homocysteine S-Methyltransferase | Homocysteine + 5-Methyltetrahydropteroyltri-L-glutamate => L-Methionine + Tetrahydropteroyltri-L-glutamate | cytosol | 2.1.1.14 | cjl:PJ17_06135 | -
5-Methylthio-5-deoxy-D-ribose-1-phosphate ketol-isomerase | methylthioribose-1-phosphate <=> methylthioribulose-1-phosphate | cytosol | 5.3.1.23 | aae:aq_2114 | -
Beta-cystathionase | (2R)-2-azaniumyl-4-{[(2R)-2-azaniumyl-2-carboxylatoethyl]sulfanyl}butanoate + H2O => NH3 + Pyruvate + Homocysteine | cytosol | 4.4.1.8 | cjj:CJJ81176_1392 or cjb:BN148_1393 | -
3-Mercaptolactate:NAD+ oxidoreductase | 3-Mercaptolactate + NAD <=> NADH + H+ + Mercaptopyruvate | cytosol | 1.1.1.27 | cjl:PJ17_05965 | -
Homoserine O-Succinyltransferase | Succinyl-CoA + L-Homoserine => O-Succinyl-L-homoserine + CoA | cytosol | 2.3.1.46 | cje:Cj1726c | -
Acetyl-CoA:L-homoserine O-acetyltransferase | Acetyl-CoA + L-Homoserine => CoA + O-Acetyl-L-homoserine | cytosol | 2.3.1.31 | cje:Cj1726c | -

Subsystem: Cysteine and methionine metabolism